A KEGG organism pathway
Organism: Legionella antarctica (Prokaryotes > Bacteria > other Gammaproteobacteria > Legionella)
The steps and any description are KEGG's general ones. This genome's genes are matched to them by orthology.
Only part of this genome's gene assignments is listed here.

Reaction sequence 1:
1. alpha-D-Glucose => alpha-D-Glucose 6-phosphate. ATP + alpha-D-Glucose <=> ADP + alpha-D-Glucose 6-phosphate (R01786, EC 2.7.1.2). Catalysed by glucokinase: glk (TUM19329_04640).
2. alpha-D-Glucose 6-phosphate <=> D-Fructose 6-phosphate (R13199, EC 5.3.1.9). Catalysed by glucose-6-phosphate isomerase: pgi (TUM19329_30280).
3. D-Fructose 6-phosphate => D-Fructose 1,6-bisphosphate. ATP + D-Fructose 6-phosphate <=> ADP + D-Fructose 1,6-bisphosphate (R00756, EC 2.7.1.11). Catalysed by ATP-dependent phosphofructokinase / diphosphate-dependent phosphofructokinase: pfp (TUM19329_11410).
4. D-Fructose 1,6-bisphosphate <=> Glycerone phosphate + D-Glyceraldehyde 3-phosphate (R01068, EC 4.1.2.13). Catalysed by fructose-bisphosphate aldolase, class I: TUM19329_05120.
5. Glycerone phosphate <=> D-Glyceraldehyde 3-phosphate. D-Glyceraldehyde 3-phosphate <=> Glycerone phosphate (R01015, EC 5.3.1.1). Catalysed by triosephosphate isomerase (TIM): tpiA (TUM19329_32950).
6. D-Glyceraldehyde 3-phosphate <=> 3-Phospho-D-glyceroyl phosphate. D-Glyceraldehyde 3-phosphate + Orthophosphate + NAD+ <=> 3-Phospho-D-glyceroyl phosphate + NADH + H+ (R01061, EC 1.2.1.12). Catalysed by glyceraldehyde 3-phosphate dehydrogenase (phosphorylating): gap (TUM19329_02530).
7. 3-Phospho-D-glyceroyl phosphate <=> 3-Phospho-D-glycerate. ATP + 3-Phospho-D-glycerate <=> ADP + 3-Phospho-D-glyceroyl phosphate (R01512, EC 2.7.2.3). Catalysed by phosphoglycerate kinase: pgk (TUM19329_02520).
8. 3-Phospho-D-glycerate <=> 2-Phospho-D-glycerate. 2-Phospho-D-glycerate <=> 3-Phospho-D-glycerate (R01518, EC 5.4.2.12). Catalysed by 2,3-bisphosphoglycerate-independent phosphoglycerate mutase: gpmI (TUM19329_05350).
9. 2-Phospho-D-glycerate <=> Phosphoenolpyruvate. 2-Phospho-D-glycerate <=> Phosphoenolpyruvate + H2O (R00658, EC 4.2.1.11). Catalysed by enolase 1/2/3: eno (TUM19329_27150).
10. Phosphoenolpyruvate => Pyruvate. ATP + Pyruvate <=> ADP + Phosphoenolpyruvate (R00200, EC 2.7.1.40). Catalysed by pyruvate kinase: pykA (TUM19329_02510).

Reaction sequence 2:
1. Acetyl-CoA + Oxaloacetate <=> Citrate. Citrate + CoA <=> Acetyl-CoA + H2O + Oxaloacetate (R00351, EC 2.3.3.1, 2.3.3.5). Catalysed by citrate synthase: gltA (TUM19329_17190); 2-methylcitrate synthase: TUM19329_19020.
2. Citrate => Isocitrate. Citrate <=> cis-Aconitate + H2O (R01325, EC 4.2.1.3). Catalysed by aconitate hydratase: acn (TUM19329_18000). Then: Isocitrate <=> cis-Aconitate + H2O (R01900, EC 4.2.1.3). Catalysed by aconitate hydratase: acn. Alternatively: Citrate <=> Isocitrate (R01324, EC 4.2.1.3). Catalysed by aconitate hydratase: acn.
3. Isocitrate => 2-Oxoglutarate. Isocitrate + NADP+ <=> Oxalosuccinate + NADPH + H+ (R01899, EC 1.1.1.42). Catalysed by isocitrate dehydrogenase: icd (TUM19329_13840). Then: Oxalosuccinate <=> 2-Oxoglutarate + CO2 (R00268, EC 1.1.1.42). Catalysed by isocitrate dehydrogenase: icd. Alternatively: Isocitrate + NADP+ <=> 2-Oxoglutarate + CO2 + NADPH + H+ (R00267, EC 1.1.1.42). Catalysed by isocitrate dehydrogenase: icd.
4. 2-Oxoglutarate + Enzyme N6-(lipoyl)lysine => [Dihydrolipoyllysine-residue succinyltransferase] S-succinyldihydrolipoyllysine. 2-Oxoglutarate + Thiamin diphosphate <=> 3-Carboxy-1-hydroxypropyl-ThPP + CO2 (R00621, EC 1.2.4.2). Catalysed by 2-oxoglutarate dehydrogenase E1 component: sucA (TUM19329_31040). Then: 3-Carboxy-1-hydroxypropyl-ThPP + Enzyme N6-(lipoyl)lysine <=> [Dihydrolipoyllysine-residue succinyltransferase] S-succinyldihydrolipoyllysine + Thiamin diphosphate (R03316, EC 1.2.4.2). Catalysed by 2-oxoglutarate dehydrogenase E1 component: sucA. Alternatively: 2-Oxoglutarate + Enzyme N6-(lipoyl)lysine <=> [Dihydrolipoyllysine-residue succinyltransferase] S-succinyldihydrolipoyllysine + CO2 (R01700, EC 1.2.4.2). Catalysed by 2-oxoglutarate dehydrogenase E1 component: sucA.
5. [Dihydrolipoyllysine-residue succinyltransferase] S-succinyldihydrolipoyllysine => Succinyl-CoA + Enzyme N6-(dihydrolipoyl)lysine. Succinyl-CoA + Enzyme N6-(dihydrolipoyl)lysine <=> CoA + [Dihydrolipoyllysine-residue succinyltransferase] S-succinyldihydrolipoyllysine (R02570, EC 2.3.1.61). Catalysed by 2-oxoglutarate dehydrogenase E2 component (dihydrolipoamide succinyltransferase): sucB (TUM19329_31030).
6. Enzyme N6-(dihydrolipoyl)lysine => Enzyme N6-(lipoyl)lysine. Enzyme N6-(dihydrolipoyl)lysine + NAD+ <=> Enzyme N6-(lipoyl)lysine + NADH + H+ (R07618, EC 1.8.1.4). Catalysed by dihydrolipoyl dehydrogenase: lpdA (TUM19329_20500).
7. Succinyl-CoA <=> Succinate. ATP + Succinate + CoA <=> ADP + Orthophosphate + Succinyl-CoA (R00405, EC 6.2.1.5). Catalysed by succinyl-CoA synthetase alpha subunit: sucD (TUM19329_31010); succinyl-CoA synthetase beta subunit: sucC (TUM19329_31020).
8. Succinate <=> Fumarate. Quinone + Succinate <=> Hydroquinone + Fumarate (R02164, EC 1.3.5.1). Catalysed by succinate dehydrogenase flavoprotein subunit: sdhA (TUM19329_31060); succinate dehydrogenase iron-sulfur subunit: sdhB (TUM19329_31050); succinate dehydrogenase cytochrome b subunit: sdhC (TUM19329_31080); succinate dehydrogenase membrane anchor subunit: sdhD (TUM19329_31070).
9. Fumarate <=> (S)-Malate. (S)-Malate <=> Fumarate + H2O (R01082, EC 4.2.1.2). Catalysed by fumarate hydratase, class II: fum (TUM19329_34700).
10. (S)-Malate <=> Oxaloacetate. (S)-Malate + NAD+ <=> Oxaloacetate + NADH + H+ (R00342, EC 1.1.1.37). Catalysed by malate dehydrogenase: mdh (TUM19329_07550).

Reaction sequence 3 (genes listed for only part of it):
1. Oxaloacetate + Propanoyl-CoA <=> 2-Methylcitrate. 2-Methylcitrate + CoA <=> Propanoyl-CoA + Oxaloacetate + H2O (R00931, EC 2.3.3.5). Catalysed by 2-methylcitrate synthase: TUM19329_19020.
2. 2-Methylcitrate => 2-Methyl-trans-aconitate. Reaction R11263.
3. 2-Methyl-trans-aconitate => (Z)-But-2-ene-1,2,3-tricarboxylate. Reaction R11264.
* Alternative to steps 2-3: 2-Methylcitrate => (Z)-But-2-ene-1,2,3-tricarboxylate. 2-Methylcitrate <=> (Z)-But-2-ene-1,2,3-tricarboxylate + H2O (R04424, EC 4.2.1.79). Catalysed by 2-methylcitrate dehydratase: prpD (TUM19329_19030).
4. (Z)-But-2-ene-1,2,3-tricarboxylate <=> (2S,3R)-3-Hydroxybutane-1,2,3-tricarboxylate. (2S,3R)-3-Hydroxybutane-1,2,3-tricarboxylate <=> (Z)-But-2-ene-1,2,3-tricarboxylate + H2O (R04425, EC 4.2.1.99). Catalysed by aconitate hydratase A / 2-methylisocitrate dehydratase: acn.
5. (2S,3R)-3-Hydroxybutane-1,2,3-tricarboxylate <=> Succinate. (2S,3R)-3-Hydroxybutane-1,2,3-tricarboxylate <=> Pyruvate + Succinate (R00409, EC 4.1.3.30). Catalysed by methylisocitrate lyase: prpB (TUM19329_19010).
6. Succinate <=> Fumarate. Reaction R02164 (sdhA, sdhB, sdhC, sdhD), as in step 8 of reaction sequence 2.
7. Fumarate <=> (S)-Malate. Reaction R01082 (fum), as in step 9 of reaction sequence 2.
8. (S)-Malate <=> Oxaloacetate. Reaction R00342 (mdh), as in step 10 of reaction sequence 2.

Reaction sequence 4:
1. beta-D-Glucose 6-phosphate => D-Glucono-1,5-lactone 6-phosphate. beta-D-Glucose 6-phosphate + NADP+ <=> D-Glucono-1,5-lactone 6-phosphate + NADPH + H+ (R02736, EC 1.1.1.363, 1.1.1.49). Catalysed by glucose-6-phosphate 1-dehydrogenase: zwf (TUM19329_04610).
2. D-Glucono-1,5-lactone 6-phosphate => 6-Phospho-D-gluconate. D-Glucono-1,5-lactone 6-phosphate + H2O <=> 6-Phospho-D-gluconate (R02035, EC 3.1.1.31). Catalysed by 6-phosphogluconolactonase: pgl (TUM19329_04620).
3. 6-Phospho-D-gluconate => 2-Dehydro-3-deoxy-6-phospho-D-gluconate. 6-Phospho-D-gluconate <=> 2-Dehydro-3-deoxy-6-phospho-D-gluconate + H2O (R02036, EC 4.2.1.12). Catalysed by phosphogluconate dehydratase: edd (TUM19329_04630).
4. 2-Dehydro-3-deoxy-6-phospho-D-gluconate <=> D-Glyceraldehyde 3-phosphate + Pyruvate (R05605, EC 4.1.2.14). Catalysed by 2-dehydro-3-deoxyphosphogluconate aldolase / (4S)-4-hydroxy-2-oxoglutarate aldolase: eda_1 (TUM19329_04650), eda_2 (TUM19329_22630).

Reaction sequence 5:
1. Glycine + Lipoylprotein <=> [Protein]-S8-aminomethyldihydrolipoyllysine + CO2 (R03425, EC 1.4.4.2). Catalysed by glycine cleavage system P protein (glycine dehydrogenase) subunit 1: gcvPA (TUM19329_02290); glycine cleavage system P protein (glycine dehydrogenase) subunit 2: gcvPB (TUM19329_02270).
2. [Protein]-S8-aminomethyldihydrolipoyllysine + Tetrahydrofolate <=> Dihydrolipoylprotein + 5,10-Methylenetetrahydrofolate + Ammonia (R04125, EC 2.1.2.10). Catalysed by glycine cleavage system T protein (aminomethyltransferase): gcvT (TUM19329_02310).
3. Dihydrolipoylprotein => Lipoylprotein. Dihydrolipoylprotein + NAD+ <=> Lipoylprotein + NADH + H+ (R03815, EC 1.8.1.4). Catalysed by dihydrolipoyl dehydrogenase: lpdA.
4. From the substrate of step 2: Glycine + Tetrahydrofolate => Ammonia + 5,10-Methylenetetrahydrofolate. Glycine + Tetrahydrofolate + NAD+ <=> 5,10-Methylenetetrahydrofolate + Ammonia + CO2 + NADH + H+ (R01221, EC 1.4.1.27). Catalysed by glycine cleavage system P protein (glycine dehydrogenase) subunit 1: gcvPA; glycine cleavage system P protein (glycine dehydrogenase) subunit 2: gcvPB; dihydrolipoyl dehydrogenase: lpdA; glycine cleavage system T protein (aminomethyltransferase): gcvT; glycine cleavage system H protein: gcvH (TUM19329_02300).

Reaction sequence 6:
1. 3-Phospho-D-glycerate => 3-Phosphonooxypyruvate. 3-Phospho-D-glycerate + NAD+ <=> 3-Phosphonooxypyruvate + NADH + H+ (R01513, EC 1.1.1.95). Catalysed by D-3-phosphoglycerate dehydrogenase / 2-oxoglutarate reductase: TUM19329_33520.
2. 3-Phosphonooxypyruvate => O-Phospho-L-serine. O-Phospho-L-serine + 2-Oxoglutarate <=> 3-Phosphonooxypyruvate + L-Glutamate (R04173, EC 2.6.1.52). Catalysed by phosphoserine aminotransferase: serC (TUM19329_17250).
3. O-Phospho-L-serine => L-Serine. O-Phospho-L-serine + H2O <=> L-Serine + Orthophosphate (R00582, EC 3.1.3.3). Catalysed by phosphoserine phosphatase: TUM19329_33530.

Reaction sequence 7:
1. L-Serine => O-Acetyl-L-serine. L-Serine + Acetyl-CoA <=> O-Acetyl-L-serine + CoA (R00586, EC 2.3.1.30). Catalysed by serine O-acetyltransferase: TUM19329_13040.
2. O-Acetyl-L-serine + Hydrogen sulfide => L-Cysteine. O-Acetyl-L-serine + Hydrogen sulfide <=> L-Cysteine + Acetate (R00897, EC 2.5.1.47). Catalysed by cysteine synthase: TUM19329_34830.

Reaction sequence 8:
1. Acetyl-CoA <=> Acetyl phosphate. Acetyl-CoA + Orthophosphate <=> CoA + Acetyl phosphate (R00230, EC 2.3.1.8). Catalysed by phosphate acetyltransferase: TUM19329_08810.
2. Acetyl phosphate <=> Acetate. ATP + Acetate <=> ADP + Acetyl phosphate (R00315, EC 2.7.2.1). Catalysed by acetate kinase: ackA2 (TUM19329_08800).

Reaction sequence 9 (genes listed for only part of it):
1. CO2 + D-Ribulose 1,5-bisphosphate => 3-Phospho-D-glycerate. Reaction R00024.
2. 3-Phospho-D-glycerate <=> 3-Phospho-D-glyceroyl phosphate. Reaction R01512 (pgk), as in step 7 of reaction sequence 1.
3. 3-Phospho-D-glyceroyl phosphate <=> D-Glyceraldehyde 3-phosphate. Reaction R01061 (gap), as in step 6 of reaction sequence 1.
4. D-Glyceraldehyde 3-phosphate <=> Glycerone phosphate. Reaction R01015 (tpiA), as in step 5 of reaction sequence 1.
5. D-Glyceraldehyde 3-phosphate + Glycerone phosphate <=> D-Fructose 1,6-bisphosphate. Reaction R01068 (TUM19329_05120), as in step 4 of reaction sequence 1.
6. D-Fructose 1,6-bisphosphate => D-Fructose 6-phosphate. Reaction R00762.
7. D-Fructose 6-phosphate + D-Glyceraldehyde 3-phosphate <=> D-Erythrose 4-phosphate + D-Xylulose 5-phosphate (R01067, EC 2.2.1.1). Catalysed by transketolase: tktA (TUM19329_02540).
8. D-Erythrose 4-phosphate + Glycerone phosphate => Sedoheptulose 1,7-bisphosphate. Sedoheptulose 1,7-bisphosphate <=> Glycerone phosphate + D-Erythrose 4-phosphate (R01829, EC 4.1.2.13). Catalysed by fructose-bisphosphate aldolase, class I: TUM19329_05120.
9. From the product of step 7: D-Erythrose 4-phosphate + D-Fructose 6-phosphate <=> Sedoheptulose 7-phosphate + D-Glyceraldehyde 3-phosphate. Reaction R08575.
10. From the product of step 8: Sedoheptulose 1,7-bisphosphate => Sedoheptulose 7-phosphate. Reaction R01845.
11. Sedoheptulose 7-phosphate + D-Glyceraldehyde 3-phosphate <=> D-Ribose 5-phosphate + D-Xylulose 5-phosphate (R01641, EC 2.2.1.1). Catalysed by transketolase: tktA.
12. D-Ribose 5-phosphate <=> D-Ribulose 5-phosphate (R01056, EC 5.3.1.6). Catalysed by ribose 5-phosphate isomerase A: rpiA (TUM19329_02020).
13. From the product of step 11: D-Xylulose 5-phosphate <=> D-Ribulose 5-phosphate. D-Ribulose 5-phosphate <=> D-Xylulose 5-phosphate (R01529, EC 5.1.3.1). Catalysed by ribulose-phosphate 3-epimerase: rpe (TUM19329_28200).
14. D-Ribulose 5-phosphate => D-Ribulose 1,5-bisphosphate. Reaction R01523.

Further reactions:
* Acetyl-CoA => Malonyl-CoA. ATP + Acetyl-CoA + HCO3- <=> ADP + Orthophosphate + Malonyl-CoA (R00742, EC 6.4.1.2). Catalysed by acetyl-CoA carboxylase, biotin carboxylase subunit: accC (TUM19329_05040); acetyl-CoA carboxylase carboxyl transferase subunit alpha: accA (TUM19329_13510); acetyl-CoA carboxylase carboxyl transferase subunit beta: accD (TUM19329_16390).
* 3-Hydroxypropionyl-CoA => Propenoyl-CoA. 3-Hydroxypropionyl-CoA <=> Propenoyl-CoA + H2O (R03045, EC 4.2.1.17). Catalysed by 3-hydroxyacyl-CoA dehydrogenase / enoyl-CoA hydratase / 3-hydroxybutyryl-CoA epimerase: yfcX (TUM19329_18420).
* Crotonoyl-CoA <=> (S)-3-Hydroxybutanoyl-CoA. (S)-3-Hydroxybutanoyl-CoA <=> Crotonoyl-CoA + H2O (R03026, EC 4.2.1.150, 4.2.1.17). Catalysed by short-chain-enoyl-CoA hydratase: TUM19329_14560; 3-hydroxyacyl-CoA dehydrogenase / enoyl-CoA hydratase / 3-hydroxybutyryl-CoA epimerase: yfcX.
* (S)-3-Hydroxybutanoyl-CoA <=> Acetoacetyl-CoA. (S)-3-Hydroxybutanoyl-CoA + NAD+ <=> Acetoacetyl-CoA + NADH + H+ (R01975, EC 1.1.1.35). Catalysed by 3-hydroxyacyl-CoA dehydrogenase / enoyl-CoA hydratase / 3-hydroxybutyryl-CoA epimerase: yfcX; 3-hydroxyacyl-CoA dehydrogenase: fadB (TUM19329_16500).
* Acetoacetyl-CoA <=> Acetyl-CoA. 2 Acetyl-CoA <=> CoA + Acetoacetyl-CoA (R00238, EC 2.3.1.9). Catalysed by acetyl-CoA C-acetyltransferase: TUM19329_18410, atoB (TUM19329_25240).
* Pyruvate => Phosphoenolpyruvate. ATP + Pyruvate + H2O <=> AMP + Phosphoenolpyruvate + Orthophosphate (R00199, EC 2.7.9.2). Catalysed by pyruvate, water dikinase: TUM19329_13650.
* Acetoacetyl-CoA <=> (R)-3-Hydroxybutanoyl-CoA. (R)-3-Hydroxybutanoyl-CoA + NADP+ <=> Acetoacetyl-CoA + NADPH + H+ (R01977, EC 1.1.1.36). Catalysed by acetoacetyl-CoA reductase: phaB_1 (TUM19329_30780), phaB_2 (TUM19329_30790).
* Pyruvate => Oxaloacetate. ATP + Pyruvate + HCO3- <=> ADP + Orthophosphate + Oxaloacetate (R00344, EC 6.4.1.1). Catalysed by pyruvate carboxylase subunit A: TUM19329_31280; pyruvate carboxylase subunit B: TUM19329_05070.
* Glycine => L-Serine. 5,10-Methylenetetrahydrofolate + Glycine + H2O <=> Tetrahydrofolate + L-Serine (R00945, EC 2.1.2.1). Catalysed by glycine hydroxymethyltransferase: glyA (TUM19329_12220).
* beta-D-Glucose 6-phosphate => D-Glucono-1,5-lactone 6-phosphate. beta-D-Glucose 6-phosphate + NAD+ <=> D-Glucono-1,5-lactone 6-phosphate + NADH + H+ (R10907, EC 1.1.1.363). Catalysed by glucose-6-phosphate 1-dehydrogenase: zwf.
* (S)-Malate <=> Pyruvate. (S)-Malate + NAD+ <=> Pyruvate + CO2 + NADH + H+ (R00214, EC 1.1.1.38). Catalysed by malate dehydrogenase (oxaloacetate-decarboxylating): sfcA (TUM19329_15920), maeA (TUM19329_17930).
* Acetate => Acetyl-CoA. ATP + Acetate + CoA <=> AMP + Diphosphate + Acetyl-CoA (R00235, EC 6.2.1.1). Catalysed by acetyl-CoA synthetase: acsB (TUM19329_02410).
* 10-Formyltetrahydrofolate => 5,10-Methenyltetrahydrofolate. 5,10-Methenyltetrahydrofolate + H2O <=> 10-Formyltetrahydrofolate + H+ (R01655, EC 3.5.4.9). Catalysed by methylenetetrahydrofolate dehydrogenase (NADP+) / methenyltetrahydrofolate cyclohydrolase: folD (TUM19329_16170).
* 5,10-Methenyltetrahydrofolate => 5,10-Methylenetetrahydrofolate. 5,10-Methylenetetrahydrofolate + NADP+ <=> 5,10-Methenyltetrahydrofolate + NADPH (R01220, EC 1.5.1.5). Catalysed by methylenetetrahydrofolate dehydrogenase (NADP+) / methenyltetrahydrofolate cyclohydrolase: folD.
* 3-Oxopropanoate => Acetyl-CoA. 3-Oxopropanoate + CoA + NAD+ <=> Acetyl-CoA + CO2 + NADH + H+ (R00705, EC 1.2.1.18, 1.2.1.27). Catalysed by malonate-semialdehyde dehydrogenase (acetylating) / methylmalonate-semialdehyde dehydrogenase: mmsA (TUM19329_02430).
* 3-Oxopropanoate => Acetyl-CoA. 3-Oxopropanoate + CoA + NADP+ <=> Acetyl-CoA + CO2 + NADPH + H+ (R00706, EC 1.2.1.18). Catalysed by malonate-semialdehyde dehydrogenase (acetylating) / methylmalonate-semialdehyde dehydrogenase: mmsA.
* (S)-Malate <=> Pyruvate + CO2. (S)-Malate + NADP+ <=> Pyruvate + CO2 + NADPH + H+ (R00216, EC 1.1.1.40). Catalysed by malate dehydrogenase (oxaloacetate-decarboxylating)(NADP+): TUM19329_08630.
* D-Ribose 5-phosphate <=> 5-Phospho-alpha-D-ribose 1-diphosphate. ATP + D-Ribose 5-phosphate <=> AMP + 5-Phospho-alpha-D-ribose 1-diphosphate (R01049, EC 2.7.6.1). Catalysed by ribose-phosphate pyrophosphokinase: prsA (TUM19329_30890).
* Pyruvate => Acetyl-CoA. Pyruvate + CoA + NAD+ <=> Acetyl-CoA + CO2 + NADH + H+ (R00209, EC 1.2.1.104). Catalysed by pyruvate dehydrogenase E1 component: aceE (TUM19329_20520); dihydrolipoyl dehydrogenase: lpdA; pyruvate dehydrogenase E2 component (dihydrolipoyllysine-residue acetyltransferase): aceF (TUM19329_20510).
* (S)-3-Hydroxybutanoyl-CoA <=> Acetoacetyl-CoA. (S)-3-Hydroxybutanoyl-CoA + NADP+ <=> Acetoacetyl-CoA + NADPH + H+ (R01976, EC 1.1.1.157). Catalysed by 3-hydroxybutyryl-CoA dehydrogenase: TUM19329_27980.
* 2-Oxoglutarate => Succinyl-CoA. 2-Oxoglutarate + CoA + NAD+ <=> Succinyl-CoA + CO2 + NADH + H+ (R08549, EC 1.2.1.105). Catalysed by 2-oxoglutarate dehydrogenase E1 component: sucA; dihydrolipoyl dehydrogenase: lpdA; 2-oxoglutarate dehydrogenase E2 component (dihydrolipoamide succinyltransferase): sucB.
* alpha-D-Glucose 6-phosphate <=> beta-D-Fructose 6-phosphate (R02740, EC 5.3.1.9). Catalysed by glucose-6-phosphate isomerase: pgi.
* L-Serine => Ammonia + Pyruvate. L-Serine <=> Pyruvate + Ammonia (R00220, EC 4.3.1.17). Catalysed by L-serine dehydratase: sda-2 (TUM19329_13550).
* Formaldehyde => Formate. S-Formylglutathione + H2O <=> Formate + Glutathione (R00527, EC 3.1.2.12). Catalysed by S-formylglutathione hydrolase: TUM19329_01420.
* Formaldehyde => Formate. S-(Hydroxymethyl)glutathione + NAD+ <=> S-Formylglutathione + NADH + H+ (R06983, EC 1.1.1.284). Catalysed by S-(hydroxymethyl)glutathione dehydrogenase / alcohol dehydrogenase: TUM19329_01430.

This pathway is Carbon metabolism - Legionella antarctica.
KEGG pathway lant01200
Class: Pathway map

Carbon metabolism is the most basic aspect of life. This map presents an overall view of central carbon metabolism, where the number of carbons is shown for each compound denoted by a circle, excluding a cofactor (CoA, CoM, THF, or THMPT) that is replaced by an asterisk. The map contains carbon utilization pathways of glycolysis (map00010), pentose phosphate pathway (map00030), and citrate cycle (map00020), and six known carbon fixation pathways (map00710 and map00720) as well as some pathways of methane metabolism (map00680). The six carbon fixation pathways are: (1) reductive pentose phosphate cycle (Calvin cycle) in plants and cyanobacteria that perform oxygenic photosynthesis, (2) reductive citrate cycle in photosynthetic green sulfur bacteria and some chemolithoautotrophs, (3) 3-hydroxypropionate bi-cycle in photosynthetic green nonsulfur bacteria, two variants of 4-hydroxybutyrate pathways in Crenarchaeota called (4) hydroxypropionate-hydroxybutyrate cycle and (5) dicarboxylate-hydroxybutyrate cycle, and (6) reductive acetyl-CoA pathway in methanogenic bacteria.

Modules complete in this genome:
* Serine biosynthesis, glycerate-3P => serine (M00020)
* Cysteine biosynthesis, serine => cysteine (M00021)
* Citrate cycle, first carbon oxidation, oxaloacetate => 2-oxoglutarate (M00010)
* Citrate cycle, second carbon oxidation, 2-oxoglutarate => oxaloacetate (M00011)
* Glycolysis, core module involving three-carbon compounds (M00002)
* PRPP biosynthesis, ribose-5P => PRPP (M00005)
* Glycolysis (Embden-Meyerhof pathway), glucose => pyruvate (M00001)
* Entner-Doudoroff pathway, glucose-6P => glyceraldehyde-3P + pyruvate (M00008)
* Citrate cycle (TCA cycle, Krebs cycle) (M00009)
* Glycine cleavage system (M00621)
* Phosphate acetyltransferase-acetate kinase pathway, acetyl-CoA => acetate (M00579)
* Pyruvate oxidation, pyruvate => acetyl-CoA (M00307)
* Methylcitrate cycle (M00982)
